One subsystem of pcSecKmarx_NG (edkerk/pcSecYeastSpecies), a genome-scale metabolic model of an organism or community that the file does not name: 21501 reactions and 269 genes (part 5 of 104).
The model file names no subsystems; reactions are grouped by the subsystem or pathway that their identifiers have in BiGG, VMH, KEGG or MetaCyc, so a group may be only a fragment of its pathway.

reaction | equation | compartment | EC | gene rule | PMID
KLMA_20272_OG_M1_ERNG_FLII_NG_Rot2p_complex ER Glycan trimming II | 3 H2O[endoplasmic reticulum] + KLMA_20272_OG_M1_G2M9 [endoplasmic reticulum] -> 3 D-glucose[endoplasmic reticulum] + KLMA_20272_OG_M1_G1M9 [endoplasmic reticulum] | several | - | - | -
KLMA_20272_OG_M1_ERNG_FLIII_NG_Rot2p_complex ER Glycan trimming III | 3 H2O[endoplasmic reticulum] + KLMA_20272_OG_M1_G1M9 [endoplasmic reticulum] -> 3 D-glucose[endoplasmic reticulum] + KLMA_20272_OG_M1_M9 [endoplasmic reticulum] | several | - | - | -
KLMA_20272_OG_M1_ERNG_FLIV_NG_Mns1p_complex ER demanosylation I | 3 H2O[endoplasmic reticulum] + KLMA_20272_OG_M1_M9 [endoplasmic reticulum] -> 3 D-mannose [endoplasmic reticulum] + KLMA_20272_OG_M1_M8 [endoplasmic reticulum] | several | - | - | -
KLMA_20272_OG_M1_M8_s_COPII_normal_ERGL1A_sec_Sec12p_Sar1p_Sec23p_Sec24p_Erv29p_Bet1p_Bos1p_complex Pre budding complex forming for soluble proteins | H2O[endoplasmic reticulum] + GTP [endoplasmic reticulum] + KLMA_20272_OG_M1_M8 [endoplasmic reticulum] -> H+[endoplasmic reticulum] + GDP [endoplasmic reticulum] + phosphate [endoplasmic reticulum] + KLMA_20272_OG_M1_M8_COP_coated [endoplasmic reticulum] | several | - | - | -
KLMA_20272_OG_M1_M8_COPII_common_ERGLA_Sec12p_Sar1p_Sec23p_Sec24p_Erv29p COPII formation | KLMA_20272_OG_M1_M8_COP_coated [endoplasmic reticulum] -> KLMA 20272 OG M1 M8 COP coated [cytoplasm] | several | - | - | -
KLMA_20272_OG_M1_M8_COPII_common_ERGLA_Ypt1p_Uso1p_bug1p_Bet3p_Bet5p_Trs20p_Trs23p_Trs31p_Trs33p COPII fusion | H2O [cytoplasm] + GTP [cytoplasm] + KLMA 20272 OG M1 M8 COP coated [cytoplasm] -> H+ [cytoplasm] + phosphate [cytoplasm] + GDP [cytoplasm] + KLMA 20272 OG M1 M8[Golgi] [Golgi] | several | - | - | -
KLMA 20272 OG M1 M9 ERAD misfold sec Kar2p complex | 22 H2O[endoplasmic reticulum] + 22 ATP [endoplasmic reticulum] + KLMA_20272_OG_M1_M9 [endoplasmic reticulum] -> 22 H+[endoplasmic reticulum] + 22 phosphate [endoplasmic reticulum] + 22 ADP [endoplasmic reticulum] + KLMA_20272_OG_M1_M9_misf [endoplasmic reticulum] | several | - | - | -
KLMA_20284_ERNG_NG_OSTC_complex ER N-glycosylation | Glucose(3)Mannose(9)GlucoseNAc(2)-PP-dolichol [endoplasmic reticulum] + KLMA_20284 [endoplasmic reticulum] -> dolichyl phosphate[endoplasmic reticulum] + KLMA_20284_G3M9 [endoplasmic reticulum] | several | - | - | -
KLMA_20284_ERNG_FLI_NG_Cwh41p_complex ER Glycan trimming I | H2O[endoplasmic reticulum] + KLMA_20284_G3M9 [endoplasmic reticulum] -> D-glucose[endoplasmic reticulum] + KLMA_20284_G2M9 [endoplasmic reticulum] | several | - | - | -
KLMA_20284_ERNG_FLII_NG_Rot2p_complex ER Glycan trimming II | H2O[endoplasmic reticulum] + KLMA_20284_G2M9 [endoplasmic reticulum] -> D-glucose[endoplasmic reticulum] + KLMA_20284_G1M9 [endoplasmic reticulum] | several | - | - | -
KLMA_20284_ERNG_FLIII_NG_Rot2p_complex ER Glycan trimming III | H2O[endoplasmic reticulum] + KLMA_20284_G1M9 [endoplasmic reticulum] -> D-glucose[endoplasmic reticulum] + KLMA_20284_M9 [endoplasmic reticulum] | several | - | - | -
KLMA_20284_ERNG_FLIV_NG_Mns1p_complex ER demanosylation I | H2O[endoplasmic reticulum] + KLMA_20284_M9 [endoplasmic reticulum] -> D-mannose [endoplasmic reticulum] + KLMA_20284_M8 [endoplasmic reticulum] | several | - | - | -
KLMA_20284_M8_COPII_TransM_ERGL1B_sec_Sec12p_Sar1p_Sec23p_Sec24p_Bet1p_Bos1p_complex Pre budding complex forming for soluble proteins | H2O[endoplasmic reticulum] + GTP [endoplasmic reticulum] + KLMA_20284_M8 [endoplasmic reticulum] -> H+[endoplasmic reticulum] + GDP [endoplasmic reticulum] + phosphate [endoplasmic reticulum] + KLMA_20284_M8_COP_coated [endoplasmic reticulum] | several | - | - | -
KLMA_20284_M8_COPII_common_ERGLA_Sec12p_Sar1p_Sec23p_Sec24p_Erv29p COPII formation | KLMA_20284_M8_COP_coated [endoplasmic reticulum] -> KLMA 20284 M8 COP coated [cytoplasm] | several | - | - | -
KLMA_20284_M8_COPII_common_ERGLA_Ypt1p_Uso1p_bug1p_Bet3p_Bet5p_Trs20p_Trs23p_Trs31p_Trs33p COPII fusion | H2O [cytoplasm] + GTP [cytoplasm] + KLMA 20284 M8 COP coated [cytoplasm] -> H+ [cytoplasm] + phosphate [cytoplasm] + GDP [cytoplasm] + KLMA 20284 M8[Golgi] [Golgi] | several | - | - | -
KLMA 20284 M9 ERAD misfold sec Kar2p complex | 14 H2O[endoplasmic reticulum] + 14 ATP [endoplasmic reticulum] + KLMA_20284_M9 [endoplasmic reticulum] -> 14 H+[endoplasmic reticulum] + 14 phosphate [endoplasmic reticulum] + 14 ADP [endoplasmic reticulum] + KLMA_20284_M9_misf [endoplasmic reticulum] | several | - | - | -
KLMA_20319_ERNG_NG_OSTC_complex ER N-glycosylation | Glucose(3)Mannose(9)GlucoseNAc(2)-PP-dolichol [endoplasmic reticulum] + KLMA_20319 [endoplasmic reticulum] -> dolichyl phosphate[endoplasmic reticulum] + KLMA_20319_G3M9 [endoplasmic reticulum] | several | - | - | -
KLMA_20319_ERNG_FLI_NG_Cwh41p_complex ER Glycan trimming I | H2O[endoplasmic reticulum] + KLMA_20319_G3M9 [endoplasmic reticulum] -> D-glucose[endoplasmic reticulum] + KLMA_20319_G2M9 [endoplasmic reticulum] | several | - | - | -
KLMA_20319_ERNG_FLII_NG_Rot2p_complex ER Glycan trimming II | H2O[endoplasmic reticulum] + KLMA_20319_G2M9 [endoplasmic reticulum] -> D-glucose[endoplasmic reticulum] + KLMA_20319_G1M9 [endoplasmic reticulum] | several | - | - | -
KLMA_20319_ERNG_FLIII_NG_Rot2p_complex ER Glycan trimming III | H2O[endoplasmic reticulum] + KLMA_20319_G1M9 [endoplasmic reticulum] -> D-glucose[endoplasmic reticulum] + KLMA_20319_M9 [endoplasmic reticulum] | several | - | - | -
KLMA_20319_ERNG_FLIV_NG_Mns1p_complex ER demanosylation I | H2O[endoplasmic reticulum] + KLMA_20319_M9 [endoplasmic reticulum] -> D-mannose [endoplasmic reticulum] + KLMA_20319_M8 [endoplasmic reticulum] | several | - | - | -
KLMA_20319_M8_COPII_TransM_ERGL1B_sec_Sec12p_Sar1p_Sec23p_Sec24p_Bet1p_Bos1p_complex Pre budding complex forming for soluble proteins | H2O[endoplasmic reticulum] + GTP [endoplasmic reticulum] + KLMA_20319_M8 [endoplasmic reticulum] -> H+[endoplasmic reticulum] + GDP [endoplasmic reticulum] + phosphate [endoplasmic reticulum] + KLMA_20319_M8_COP_coated [endoplasmic reticulum] | several | - | - | -
KLMA_20319_M8_COPII_common_ERGLA_Sec12p_Sar1p_Sec23p_Sec24p_Erv29p COPII formation | KLMA_20319_M8_COP_coated [endoplasmic reticulum] -> KLMA 20319 M8 COP coated [cytoplasm] | several | - | - | -
KLMA_20319_M8_COPII_common_ERGLA_Ypt1p_Uso1p_bug1p_Bet3p_Bet5p_Trs20p_Trs23p_Trs31p_Trs33p COPII fusion | H2O [cytoplasm] + GTP [cytoplasm] + KLMA 20319 M8 COP coated [cytoplasm] -> H+ [cytoplasm] + phosphate [cytoplasm] + GDP [cytoplasm] + KLMA 20319 M8[Golgi] [Golgi] | several | - | - | -
KLMA 20319 M9 ERAD misfold sec Kar2p complex | 7 H2O[endoplasmic reticulum] + 7 ATP [endoplasmic reticulum] + KLMA_20319_M9 [endoplasmic reticulum] -> 7 H+[endoplasmic reticulum] + 7 phosphate [endoplasmic reticulum] + 7 ADP [endoplasmic reticulum] + KLMA_20319_M9_misf [endoplasmic reticulum] | several | - | - | -
KLMA_20366_ERNG_NG_OSTC_complex ER N-glycosylation | 2 Glucose(3)Mannose(9)GlucoseNAc(2)-PP-dolichol [endoplasmic reticulum] + KLMA_20366 [endoplasmic reticulum] -> 2 dolichyl phosphate[endoplasmic reticulum] + KLMA_20366_G3M9 [endoplasmic reticulum] | several | - | - | -
KLMA_20366_ERNG_FLI_NG_Cwh41p_complex ER Glycan trimming I | 2 H2O[endoplasmic reticulum] + KLMA_20366_G3M9 [endoplasmic reticulum] -> 2 D-glucose[endoplasmic reticulum] + KLMA_20366_G2M9 [endoplasmic reticulum] | several | - | - | -
KLMA_20366_ERNG_FLII_NG_Rot2p_complex ER Glycan trimming II | 2 H2O[endoplasmic reticulum] + KLMA_20366_G2M9 [endoplasmic reticulum] -> 2 D-glucose[endoplasmic reticulum] + KLMA_20366_G1M9 [endoplasmic reticulum] | several | - | - | -
KLMA_20366_ERNG_FLIII_NG_Rot2p_complex ER Glycan trimming III | 2 H2O[endoplasmic reticulum] + KLMA_20366_G1M9 [endoplasmic reticulum] -> 2 D-glucose[endoplasmic reticulum] + KLMA_20366_M9 [endoplasmic reticulum] | several | - | - | -
KLMA_20366_ERNG_FLIV_NG_Mns1p_complex ER demanosylation I | 2 H2O[endoplasmic reticulum] + KLMA_20366_M9 [endoplasmic reticulum] -> 2 D-mannose [endoplasmic reticulum] + KLMA_20366_M8 [endoplasmic reticulum] | several | - | - | -
KLMA_20366_M8_COPII_TransM_ERGL1B_sec_Sec12p_Sar1p_Sec23p_Sec24p_Bet1p_Bos1p_complex Pre budding complex forming for soluble proteins | H2O[endoplasmic reticulum] + GTP [endoplasmic reticulum] + KLMA_20366_M8 [endoplasmic reticulum] -> H+[endoplasmic reticulum] + GDP [endoplasmic reticulum] + phosphate [endoplasmic reticulum] + KLMA_20366_M8_COP_coated [endoplasmic reticulum] | several | - | - | -
KLMA_20366_M8_COPII_common_ERGLA_Sec12p_Sar1p_Sec23p_Sec24p_Erv29p COPII formation | KLMA_20366_M8_COP_coated [endoplasmic reticulum] -> KLMA 20366 M8 COP coated [cytoplasm] | several | - | - | -
KLMA_20366_M8_COPII_common_ERGLA_Ypt1p_Uso1p_bug1p_Bet3p_Bet5p_Trs20p_Trs23p_Trs31p_Trs33p COPII fusion | H2O [cytoplasm] + GTP [cytoplasm] + KLMA 20366 M8 COP coated [cytoplasm] -> H+ [cytoplasm] + phosphate [cytoplasm] + GDP [cytoplasm] + KLMA 20366 M8[Golgi] [Golgi] | several | - | - | -
KLMA 20366 M9 ERAD misfold sec Kar2p complex | 13 H2O[endoplasmic reticulum] + 13 ATP [endoplasmic reticulum] + KLMA_20366_M9 [endoplasmic reticulum] -> 13 H+[endoplasmic reticulum] + 13 phosphate [endoplasmic reticulum] + 13 ADP [endoplasmic reticulum] + KLMA_20366_M9_misf [endoplasmic reticulum] | several | - | - | -
KLMA_20402_ERNG_NG_OSTC_complex ER N-glycosylation | Glucose(3)Mannose(9)GlucoseNAc(2)-PP-dolichol [endoplasmic reticulum] + KLMA_20402 [endoplasmic reticulum] -> dolichyl phosphate[endoplasmic reticulum] + KLMA_20402_G3M9 [endoplasmic reticulum] | several | - | - | -
KLMA_20402_ERNG_FLI_NG_Cwh41p_complex ER Glycan trimming I | H2O[endoplasmic reticulum] + KLMA_20402_G3M9 [endoplasmic reticulum] -> D-glucose[endoplasmic reticulum] + KLMA_20402_G2M9 [endoplasmic reticulum] | several | - | - | -
KLMA_20402_ERNG_FLII_NG_Rot2p_complex ER Glycan trimming II | H2O[endoplasmic reticulum] + KLMA_20402_G2M9 [endoplasmic reticulum] -> D-glucose[endoplasmic reticulum] + KLMA_20402_G1M9 [endoplasmic reticulum] | several | - | - | -
KLMA_20402_ERNG_FLIII_NG_Rot2p_complex ER Glycan trimming III | H2O[endoplasmic reticulum] + KLMA_20402_G1M9 [endoplasmic reticulum] -> D-glucose[endoplasmic reticulum] + KLMA_20402_M9 [endoplasmic reticulum] | several | - | - | -
KLMA_20402_ERNG_FLIV_NG_Mns1p_complex ER demanosylation I | H2O[endoplasmic reticulum] + KLMA_20402_M9 [endoplasmic reticulum] -> D-mannose [endoplasmic reticulum] + KLMA_20402_M8 [endoplasmic reticulum] | several | - | - | -
KLMA_20402_M8_COPII_TransM_ERGL1B_sec_Sec12p_Sar1p_Sec23p_Sec24p_Bet1p_Bos1p_complex Pre budding complex forming for soluble proteins | H2O[endoplasmic reticulum] + GTP [endoplasmic reticulum] + KLMA_20402_M8 [endoplasmic reticulum] -> H+[endoplasmic reticulum] + GDP [endoplasmic reticulum] + phosphate [endoplasmic reticulum] + KLMA_20402_M8_COP_coated [endoplasmic reticulum] | several | - | - | -
KLMA_20402_M8_COPII_common_ERGLA_Sec12p_Sar1p_Sec23p_Sec24p_Erv29p COPII formation | KLMA_20402_M8_COP_coated [endoplasmic reticulum] -> KLMA 20402 M8 COP coated [cytoplasm] | several | - | - | -
KLMA_20402_M8_COPII_common_ERGLA_Ypt1p_Uso1p_bug1p_Bet3p_Bet5p_Trs20p_Trs23p_Trs31p_Trs33p COPII fusion | H2O [cytoplasm] + GTP [cytoplasm] + KLMA 20402 M8 COP coated [cytoplasm] -> H+ [cytoplasm] + phosphate [cytoplasm] + GDP [cytoplasm] + KLMA 20402 M8[Golgi] [Golgi] | several | - | - | -
KLMA 20402 M9 ERAD misfold sec Kar2p complex | 13 H2O[endoplasmic reticulum] + 13 ATP [endoplasmic reticulum] + KLMA_20402_M9 [endoplasmic reticulum] -> 13 H+[endoplasmic reticulum] + 13 phosphate [endoplasmic reticulum] + 13 ADP [endoplasmic reticulum] + KLMA_20402_M9_misf [endoplasmic reticulum] | several | - | - | -
KLMA_20405_ERNG_NG_OSTC_complex ER N-glycosylation | 2 Glucose(3)Mannose(9)GlucoseNAc(2)-PP-dolichol [endoplasmic reticulum] + KLMA_20405 [endoplasmic reticulum] -> 2 dolichyl phosphate[endoplasmic reticulum] + KLMA_20405_G3M9 [endoplasmic reticulum] | several | - | - | -
KLMA_20405_ERNG_FLI_NG_Cwh41p_complex ER Glycan trimming I | 2 H2O[endoplasmic reticulum] + KLMA_20405_G3M9 [endoplasmic reticulum] -> 2 D-glucose[endoplasmic reticulum] + KLMA_20405_G2M9 [endoplasmic reticulum] | several | - | - | -
KLMA_20405_ERNG_FLII_NG_Rot2p_complex ER Glycan trimming II | 2 H2O[endoplasmic reticulum] + KLMA_20405_G2M9 [endoplasmic reticulum] -> 2 D-glucose[endoplasmic reticulum] + KLMA_20405_G1M9 [endoplasmic reticulum] | several | - | - | -
KLMA_20405_ERNG_FLIII_NG_Rot2p_complex ER Glycan trimming III | 2 H2O[endoplasmic reticulum] + KLMA_20405_G1M9 [endoplasmic reticulum] -> 2 D-glucose[endoplasmic reticulum] + KLMA_20405_M9 [endoplasmic reticulum] | several | - | - | -
KLMA_20405_ERNG_FLIV_NG_Mns1p_complex ER demanosylation I | 2 H2O[endoplasmic reticulum] + KLMA_20405_M9 [endoplasmic reticulum] -> 2 D-mannose [endoplasmic reticulum] + KLMA_20405_M8 [endoplasmic reticulum] | several | - | - | -
KLMA_20405_M8_COPII_TransM_ERGL1B_sec_Sec12p_Sar1p_Sec23p_Sec24p_Bet1p_Bos1p_complex Pre budding complex forming for soluble proteins | H2O[endoplasmic reticulum] + GTP [endoplasmic reticulum] + KLMA_20405_M8 [endoplasmic reticulum] -> H+[endoplasmic reticulum] + GDP [endoplasmic reticulum] + phosphate [endoplasmic reticulum] + KLMA_20405_M8_COP_coated [endoplasmic reticulum] | several | - | - | -
KLMA_20405_M8_COPII_common_ERGLA_Sec12p_Sar1p_Sec23p_Sec24p_Erv29p COPII formation | KLMA_20405_M8_COP_coated [endoplasmic reticulum] -> KLMA 20405 M8 COP coated [cytoplasm] | several | - | - | -
KLMA_20405_M8_COPII_common_ERGLA_Ypt1p_Uso1p_bug1p_Bet3p_Bet5p_Trs20p_Trs23p_Trs31p_Trs33p COPII fusion | H2O [cytoplasm] + GTP [cytoplasm] + KLMA 20405 M8 COP coated [cytoplasm] -> H+ [cytoplasm] + phosphate [cytoplasm] + GDP [cytoplasm] + KLMA 20405 M8[Golgi] [Golgi] | several | - | - | -
KLMA 20405 M9 ERAD misfold sec Kar2p complex | 11 H2O[endoplasmic reticulum] + 11 ATP [endoplasmic reticulum] + KLMA_20405_M9 [endoplasmic reticulum] -> 11 H+[endoplasmic reticulum] + 11 phosphate [endoplasmic reticulum] + 11 ADP [endoplasmic reticulum] + KLMA_20405_M9_misf [endoplasmic reticulum] | several | - | - | -
KLMA_20423_ERNG_NG_OSTC_complex ER N-glycosylation | Glucose(3)Mannose(9)GlucoseNAc(2)-PP-dolichol [endoplasmic reticulum] + KLMA_20423 [endoplasmic reticulum] -> dolichyl phosphate[endoplasmic reticulum] + KLMA_20423_G3M9 [endoplasmic reticulum] | several | - | - | -
KLMA_20423_ERNG_FLI_NG_Cwh41p_complex ER Glycan trimming I | H2O[endoplasmic reticulum] + KLMA_20423_G3M9 [endoplasmic reticulum] -> D-glucose[endoplasmic reticulum] + KLMA_20423_G2M9 [endoplasmic reticulum] | several | - | - | -
KLMA_20423_ERNG_FLII_NG_Rot2p_complex ER Glycan trimming II | H2O[endoplasmic reticulum] + KLMA_20423_G2M9 [endoplasmic reticulum] -> D-glucose[endoplasmic reticulum] + KLMA_20423_G1M9 [endoplasmic reticulum] | several | - | - | -
KLMA_20423_ERNG_FLIII_NG_Rot2p_complex ER Glycan trimming III | H2O[endoplasmic reticulum] + KLMA_20423_G1M9 [endoplasmic reticulum] -> D-glucose[endoplasmic reticulum] + KLMA_20423_M9 [endoplasmic reticulum] | several | - | - | -
KLMA_20423_ERNG_FLIV_NG_Mns1p_complex ER demanosylation I | H2O[endoplasmic reticulum] + KLMA_20423_M9 [endoplasmic reticulum] -> D-mannose [endoplasmic reticulum] + KLMA_20423_M8 [endoplasmic reticulum] | several | - | - | -
KLMA_20423_M8_COPII_TransM_ERGL1B_sec_Sec12p_Sar1p_Sec23p_Sec24p_Bet1p_Bos1p_complex Pre budding complex forming for soluble proteins | H2O[endoplasmic reticulum] + GTP [endoplasmic reticulum] + KLMA_20423_M8 [endoplasmic reticulum] -> H+[endoplasmic reticulum] + GDP [endoplasmic reticulum] + phosphate [endoplasmic reticulum] + KLMA_20423_M8_COP_coated [endoplasmic reticulum] | several | - | - | -
KLMA_20423_M8_COPII_common_ERGLA_Sec12p_Sar1p_Sec23p_Sec24p_Erv29p COPII formation | KLMA_20423_M8_COP_coated [endoplasmic reticulum] -> KLMA 20423 M8 COP coated [cytoplasm] | several | - | - | -
KLMA_20423_M8_COPII_common_ERGLA_Ypt1p_Uso1p_bug1p_Bet3p_Bet5p_Trs20p_Trs23p_Trs31p_Trs33p COPII fusion | H2O [cytoplasm] + GTP [cytoplasm] + KLMA 20423 M8 COP coated [cytoplasm] -> H+ [cytoplasm] + phosphate [cytoplasm] + GDP [cytoplasm] + KLMA 20423 M8[Golgi] [Golgi] | several | - | - | -
KLMA 20423 M9 ERAD misfold sec Kar2p complex | 12 H2O[endoplasmic reticulum] + 12 ATP [endoplasmic reticulum] + KLMA_20423_M9 [endoplasmic reticulum] -> 12 H+[endoplasmic reticulum] + 12 phosphate [endoplasmic reticulum] + 12 ADP [endoplasmic reticulum] + KLMA_20423_M9_misf [endoplasmic reticulum] | several | - | - | -
KLMA_20468_OG_M1_ERNG_NG_OSTC_complex ER N-glycosylation | 3 Glucose(3)Mannose(9)GlucoseNAc(2)-PP-dolichol [endoplasmic reticulum] + KLMA_20468_OG_M1 [endoplasmic reticulum] -> 3 dolichyl phosphate[endoplasmic reticulum] + KLMA_20468_OG_M1_G3M9 [endoplasmic reticulum] | several | - | - | -
KLMA_20468_OG_M1_ERNG_FLI_NG_Cwh41p_complex ER Glycan trimming I | 3 H2O[endoplasmic reticulum] + KLMA_20468_OG_M1_G3M9 [endoplasmic reticulum] -> 3 D-glucose[endoplasmic reticulum] + KLMA_20468_OG_M1_G2M9 [endoplasmic reticulum] | several | - | - | -
KLMA_20468_OG_M1_ERNG_FLII_NG_Rot2p_complex ER Glycan trimming II | 3 H2O[endoplasmic reticulum] + KLMA_20468_OG_M1_G2M9 [endoplasmic reticulum] -> 3 D-glucose[endoplasmic reticulum] + KLMA_20468_OG_M1_G1M9 [endoplasmic reticulum] | several | - | - | -
KLMA_20468_OG_M1_ERNG_FLIII_NG_Rot2p_complex ER Glycan trimming III | 3 H2O[endoplasmic reticulum] + KLMA_20468_OG_M1_G1M9 [endoplasmic reticulum] -> 3 D-glucose[endoplasmic reticulum] + KLMA_20468_OG_M1_M9 [endoplasmic reticulum] | several | - | - | -
KLMA_20468_OG_M1_ERNG_FLIV_NG_Mns1p_complex ER demanosylation I | 3 H2O[endoplasmic reticulum] + KLMA_20468_OG_M1_M9 [endoplasmic reticulum] -> 3 D-mannose [endoplasmic reticulum] + KLMA_20468_OG_M1_M8 [endoplasmic reticulum] | several | - | - | -
KLMA_20468_OG_M1_M8_s_COPII_normal_ERGL1A_sec_Sec12p_Sar1p_Sec23p_Sec24p_Erv29p_Bet1p_Bos1p_complex Pre budding complex forming for soluble proteins | H2O[endoplasmic reticulum] + GTP [endoplasmic reticulum] + KLMA_20468_OG_M1_M8 [endoplasmic reticulum] -> H+[endoplasmic reticulum] + GDP [endoplasmic reticulum] + phosphate [endoplasmic reticulum] + KLMA_20468_OG_M1_M8_COP_coated [endoplasmic reticulum] | several | - | - | -
KLMA_20468_OG_M1_M8_COPII_common_ERGLA_Sec12p_Sar1p_Sec23p_Sec24p_Erv29p COPII formation | KLMA_20468_OG_M1_M8_COP_coated [endoplasmic reticulum] -> KLMA 20468 OG M1 M8 COP coated [cytoplasm] | several | - | - | -
KLMA_20468_OG_M1_M8_COPII_common_ERGLA_Ypt1p_Uso1p_bug1p_Bet3p_Bet5p_Trs20p_Trs23p_Trs31p_Trs33p COPII fusion | H2O [cytoplasm] + GTP [cytoplasm] + KLMA 20468 OG M1 M8 COP coated [cytoplasm] -> H+ [cytoplasm] + phosphate [cytoplasm] + GDP [cytoplasm] + KLMA 20468 OG M1 M8[Golgi] [Golgi] | several | - | - | -
KLMA 20468 OG M1 M9 ERAD misfold sec Kar2p complex | 7 H2O[endoplasmic reticulum] + 7 ATP [endoplasmic reticulum] + KLMA_20468_OG_M1_M9 [endoplasmic reticulum] -> 7 H+[endoplasmic reticulum] + 7 phosphate [endoplasmic reticulum] + 7 ADP [endoplasmic reticulum] + KLMA_20468_OG_M1_M9_misf [endoplasmic reticulum] | several | - | - | -
KLMA_20471_OG_M1_ERNG_NG_OSTC_complex ER N-glycosylation | 7 Glucose(3)Mannose(9)GlucoseNAc(2)-PP-dolichol [endoplasmic reticulum] + KLMA_20471_OG_M1 [endoplasmic reticulum] -> 7 dolichyl phosphate[endoplasmic reticulum] + KLMA_20471_OG_M1_G3M9 [endoplasmic reticulum] | several | - | - | -
KLMA_20471_OG_M1_ERNG_FLI_NG_Cwh41p_complex ER Glycan trimming I | 7 H2O[endoplasmic reticulum] + KLMA_20471_OG_M1_G3M9 [endoplasmic reticulum] -> 7 D-glucose[endoplasmic reticulum] + KLMA_20471_OG_M1_G2M9 [endoplasmic reticulum] | several | - | - | -
KLMA_20471_OG_M1_ERNG_FLII_NG_Rot2p_complex ER Glycan trimming II | 7 H2O[endoplasmic reticulum] + KLMA_20471_OG_M1_G2M9 [endoplasmic reticulum] -> 7 D-glucose[endoplasmic reticulum] + KLMA_20471_OG_M1_G1M9 [endoplasmic reticulum] | several | - | - | -
KLMA_20471_OG_M1_ERNG_FLIII_NG_Rot2p_complex ER Glycan trimming III | 7 H2O[endoplasmic reticulum] + KLMA_20471_OG_M1_G1M9 [endoplasmic reticulum] -> 7 D-glucose[endoplasmic reticulum] + KLMA_20471_OG_M1_M9 [endoplasmic reticulum] | several | - | - | -
KLMA_20471_OG_M1_ERNG_FLIV_NG_Mns1p_complex ER demanosylation I | 7 H2O[endoplasmic reticulum] + KLMA_20471_OG_M1_M9 [endoplasmic reticulum] -> 7 D-mannose [endoplasmic reticulum] + KLMA_20471_OG_M1_M8 [endoplasmic reticulum] | several | - | - | -
KLMA_20471_OG_M1_M8_COPII_TransM_ERGL1B_sec_Sec12p_Sar1p_Sec23p_Sec24p_Bet1p_Bos1p_complex Pre budding complex forming for soluble proteins | H2O[endoplasmic reticulum] + GTP [endoplasmic reticulum] + KLMA_20471_OG_M1_M8 [endoplasmic reticulum] -> H+[endoplasmic reticulum] + GDP [endoplasmic reticulum] + phosphate [endoplasmic reticulum] + KLMA_20471_OG_M1_M8_COP_coated [endoplasmic reticulum] | several | - | - | -
KLMA_20471_OG_M1_M8_COPII_common_ERGLA_Sec12p_Sar1p_Sec23p_Sec24p_Erv29p COPII formation | KLMA_20471_OG_M1_M8_COP_coated [endoplasmic reticulum] -> KLMA 20471 OG M1 M8 COP coated [cytoplasm] | several | - | - | -
KLMA_20471_OG_M1_M8_COPII_common_ERGLA_Ypt1p_Uso1p_bug1p_Bet3p_Bet5p_Trs20p_Trs23p_Trs31p_Trs33p COPII fusion | H2O [cytoplasm] + GTP [cytoplasm] + KLMA 20471 OG M1 M8 COP coated [cytoplasm] -> H+ [cytoplasm] + phosphate [cytoplasm] + GDP [cytoplasm] + KLMA 20471 OG M1 M8[Golgi] [Golgi] | several | - | - | -
KLMA 20471 OG M1 M9 ERAD misfold sec Kar2p complex | 26 H2O[endoplasmic reticulum] + 26 ATP [endoplasmic reticulum] + KLMA_20471_OG_M1_M9 [endoplasmic reticulum] -> 26 H+[endoplasmic reticulum] + 26 phosphate [endoplasmic reticulum] + 26 ADP [endoplasmic reticulum] + KLMA_20471_OG_M1_M9_misf [endoplasmic reticulum] | several | - | - | -
KLMA_20485_ERNG_NG_OSTC_complex ER N-glycosylation | Glucose(3)Mannose(9)GlucoseNAc(2)-PP-dolichol [endoplasmic reticulum] + KLMA_20485 [endoplasmic reticulum] -> dolichyl phosphate[endoplasmic reticulum] + KLMA_20485_G3M9 [endoplasmic reticulum] | several | - | - | -
KLMA_20485_ERNG_FLI_NG_Cwh41p_complex ER Glycan trimming I | H2O[endoplasmic reticulum] + KLMA_20485_G3M9 [endoplasmic reticulum] -> D-glucose[endoplasmic reticulum] + KLMA_20485_G2M9 [endoplasmic reticulum] | several | - | - | -
KLMA_20485_ERNG_FLII_NG_Rot2p_complex ER Glycan trimming II | H2O[endoplasmic reticulum] + KLMA_20485_G2M9 [endoplasmic reticulum] -> D-glucose[endoplasmic reticulum] + KLMA_20485_G1M9 [endoplasmic reticulum] | several | - | - | -
KLMA_20485_ERNG_FLIII_NG_Rot2p_complex ER Glycan trimming III | H2O[endoplasmic reticulum] + KLMA_20485_G1M9 [endoplasmic reticulum] -> D-glucose[endoplasmic reticulum] + KLMA_20485_M9 [endoplasmic reticulum] | several | - | - | -
KLMA_20485_ERNG_FLIV_NG_Mns1p_complex ER demanosylation I | H2O[endoplasmic reticulum] + KLMA_20485_M9 [endoplasmic reticulum] -> D-mannose [endoplasmic reticulum] + KLMA_20485_M8 [endoplasmic reticulum] | several | - | - | -
KLMA_20485_M8_s_COPII_normal_ERGL1A_sec_Sec12p_Sar1p_Sec23p_Sec24p_Erv29p_Bet1p_Bos1p_complex Pre budding complex forming for soluble proteins | H2O[endoplasmic reticulum] + GTP [endoplasmic reticulum] + KLMA_20485_M8 [endoplasmic reticulum] -> H+[endoplasmic reticulum] + GDP [endoplasmic reticulum] + phosphate [endoplasmic reticulum] + KLMA_20485_M8_COP_coated [endoplasmic reticulum] | several | - | - | -
KLMA_20485_M8_COPII_common_ERGLA_Sec12p_Sar1p_Sec23p_Sec24p_Erv29p COPII formation | KLMA_20485_M8_COP_coated [endoplasmic reticulum] -> KLMA 20485 M8 COP coated [cytoplasm] | several | - | - | -
KLMA_20485_M8_COPII_common_ERGLA_Ypt1p_Uso1p_bug1p_Bet3p_Bet5p_Trs20p_Trs23p_Trs31p_Trs33p COPII fusion | H2O [cytoplasm] + GTP [cytoplasm] + KLMA 20485 M8 COP coated [cytoplasm] -> H+ [cytoplasm] + phosphate [cytoplasm] + GDP [cytoplasm] + KLMA 20485 M8[Golgi] [Golgi] | several | - | - | -
KLMA 20485 M9 ERAD misfold sec Kar2p complex | 7 H2O[endoplasmic reticulum] + 7 ATP [endoplasmic reticulum] + KLMA_20485_M9 [endoplasmic reticulum] -> 7 H+[endoplasmic reticulum] + 7 phosphate [endoplasmic reticulum] + 7 ADP [endoplasmic reticulum] + KLMA_20485_M9_misf [endoplasmic reticulum] | several | - | - | -
KLMA 10216 OG M1 cycle accumulation sec acc kar2p complex | 140 H2O[endoplasmic reticulum] + 140 ATP [endoplasmic reticulum] + KLMA_10216_OG_M1_misf2 [endoplasmic reticulum] -> 140 H+[endoplasmic reticulum] + 140 phosphate [endoplasmic reticulum] + 140 ADP [endoplasmic reticulum] + KLMA_10216_OG_M1_misfolding_acc [endoplasmic reticulum] | several | - | - | -
KLMA_10216_OG_M1_s_COPII_normal_ERGL1A_sec_Sec12p_Sar1p_Sec23p_Sec24p_Erv29p_Bet1p_Bos1p_complex Pre budding complex forming for soluble proteins | H2O[endoplasmic reticulum] + GTP [endoplasmic reticulum] + KLMA_10216_OG_M1 [endoplasmic reticulum] -> H+[endoplasmic reticulum] + GDP [endoplasmic reticulum] + phosphate [endoplasmic reticulum] + KLMA_10216_OG_M1_COP_coated [endoplasmic reticulum] | several | - | - | -
KLMA_10216_OG_M1_COPII_common_ERGLA_Sec12p_Sar1p_Sec23p_Sec24p_Erv29p COPII formation | KLMA_10216_OG_M1_COP_coated [endoplasmic reticulum] -> KLMA 10216 OG M1 COP coated [cytoplasm] | several | - | - | -
KLMA_10216_OG_M1_COPII_common_ERGLA_Ypt1p_Uso1p_bug1p_Bet3p_Bet5p_Trs20p_Trs23p_Trs31p_Trs33p COPII fusion | H2O [cytoplasm] + GTP [cytoplasm] + KLMA 10216 OG M1 COP coated [cytoplasm] -> H+ [cytoplasm] + phosphate [cytoplasm] + GDP [cytoplasm] + KLMA 10216 OG M1[Golgi] [Golgi] | several | - | - | -
KLMA_10231_OG_M1_M9_ER demanosylation_s_ERAD3A_sec_Mns1p_complex | 4 H2O[endoplasmic reticulum] + KLMA_10231_OG_M1_M9_misf_G1 [endoplasmic reticulum] -> 4 D-mannose [endoplasmic reticulum] + KLMA_10231_OG_M1_M9_misf_G2 [endoplasmic reticulum] | several | - | - | -
KLMA_10231_OG_M1_M9_ERNG_FL_NG_Htm1p_Pdi1P complex ER demanosylation | 4 H2O[endoplasmic reticulum] + KLMA_10231_OG_M1_M9_misf_G2 [endoplasmic reticulum] -> 4 D-mannose [endoplasmic reticulum] + KLMA_10231_OG_M1_M9_misf_G3 [endoplasmic reticulum] | several | - | - | -
KLMA 10231 OG M1 M9 cycle accumulation sec acc kar2p complex | 150 H2O[endoplasmic reticulum] + 150 ATP [endoplasmic reticulum] + KLMA_10231_OG_M1_M9_misf2 [endoplasmic reticulum] -> 150 H+[endoplasmic reticulum] + 150 phosphate [endoplasmic reticulum] + 150 ADP [endoplasmic reticulum] + KLMA_10231_OG_M1_M9_misfolding_acc [endoplasmic reticulum] | several | - | - | -
KLMA_10234_M9_ER demanosylation_s_ERAD3A_sec_Mns1p_complex | H2O[endoplasmic reticulum] + KLMA_10234_M9_misf_G1 [endoplasmic reticulum] -> D-mannose [endoplasmic reticulum] + KLMA_10234_M9_misf_G2 [endoplasmic reticulum] | several | - | - | -
KLMA_10234_M9_ERNG_FL_NG_Htm1p_Pdi1P complex ER demanosylation | H2O[endoplasmic reticulum] + KLMA_10234_M9_misf_G2 [endoplasmic reticulum] -> D-mannose [endoplasmic reticulum] + KLMA_10234_M9_misf_G3 [endoplasmic reticulum] | several | - | - | -
KLMA 10234 M9 cycle accumulation sec acc kar2p complex | 110 H2O[endoplasmic reticulum] + 110 ATP [endoplasmic reticulum] + KLMA_10234_M9_misf2 [endoplasmic reticulum] -> 110 H+[endoplasmic reticulum] + 110 phosphate [endoplasmic reticulum] + 110 ADP [endoplasmic reticulum] + KLMA_10234_M9_misfolding_acc [endoplasmic reticulum] | several | - | - | -
KLMA 10244 ERAD misfold sec Kar2p complex | 12 H2O[endoplasmic reticulum] + 12 ATP [endoplasmic reticulum] + KLMA_10244 [endoplasmic reticulum] -> 12 H+[endoplasmic reticulum] + 12 phosphate [endoplasmic reticulum] + 12 ADP [endoplasmic reticulum] + KLMA_10244_misf [endoplasmic reticulum] | several | - | - | -
KLMA 10244 cycle accumulation sec acc kar2p complex | 120 H2O[endoplasmic reticulum] + 120 ATP [endoplasmic reticulum] + KLMA_10244_misf2 [endoplasmic reticulum] -> 120 H+[endoplasmic reticulum] + 120 phosphate [endoplasmic reticulum] + 120 ADP [endoplasmic reticulum] + KLMA_10244_misfolding_acc [endoplasmic reticulum] | several | - | - | -
KLMA_10244_COPII_TransM_ERGL1B_sec_Sec12p_Sar1p_Sec23p_Sec24p_Bet1p_Bos1p_complex Pre budding complex forming for soluble proteins | H2O[endoplasmic reticulum] + GTP [endoplasmic reticulum] + KLMA_10244 [endoplasmic reticulum] -> H+[endoplasmic reticulum] + GDP [endoplasmic reticulum] + phosphate [endoplasmic reticulum] + KLMA_10244_COP_coated [endoplasmic reticulum] | several | - | - | -
KLMA_10244_COPII_common_ERGLA_Sec12p_Sar1p_Sec23p_Sec24p_Erv29p COPII formation | KLMA_10244_COP_coated [endoplasmic reticulum] -> KLMA 10244 COP coated [cytoplasm] | several | - | - | -
KLMA_10244_COPII_common_ERGLA_Ypt1p_Uso1p_bug1p_Bet3p_Bet5p_Trs20p_Trs23p_Trs31p_Trs33p COPII fusion | H2O [cytoplasm] + GTP [cytoplasm] + KLMA 10244 COP coated [cytoplasm] -> H+ [cytoplasm] + phosphate [cytoplasm] + GDP [cytoplasm] + KLMA_10244[Golgi] [Golgi] | several | - | - | -
KLMA_10257_M9_ER demanosylation_s_ERAD3A_sec_Mns1p_complex | 2 H2O[endoplasmic reticulum] + KLMA_10257_M9_misf_G1 [endoplasmic reticulum] -> 2 D-mannose [endoplasmic reticulum] + KLMA_10257_M9_misf_G2 [endoplasmic reticulum] | several | - | - | -
KLMA_10257_M9_ERNG_FL_NG_Htm1p_Pdi1P complex ER demanosylation | 2 H2O[endoplasmic reticulum] + KLMA_10257_M9_misf_G2 [endoplasmic reticulum] -> 2 D-mannose [endoplasmic reticulum] + KLMA_10257_M9_misf_G3 [endoplasmic reticulum] | several | - | - | -
KLMA 10257 M9 cycle accumulation sec acc kar2p complex | 130 H2O[endoplasmic reticulum] + 130 ATP [endoplasmic reticulum] + KLMA_10257_M9_misf2 [endoplasmic reticulum] -> 130 H+[endoplasmic reticulum] + 130 phosphate [endoplasmic reticulum] + 130 ADP [endoplasmic reticulum] + KLMA_10257_M9_misfolding_acc [endoplasmic reticulum] | several | - | - | -
KLMA_10260_GPI_removal of the unsaturated acyl chain at the sn-2 position of diacylglycerol to form lyso-GPI_Per1p | H2O[endoplasmic reticulum] + KLMA_10260_GPI_G2 [endoplasmic reticulum] -> oleate [endoplasmic reticulum] + KLMA_10260_GPI_G3 [endoplasmic reticulum] | several | - | - | -
KLMA_10260_GPI_C26 saturated acyl chain is transferred to the sn-2 position_Gup1p | hexacosanoyl-CoA [endoplasmic reticulum] + KLMA_10260_GPI_G3 [endoplasmic reticulum] -> H+[endoplasmic reticulum] + coenzyme A[endoplasmic reticulum] + KLMA_10260_GPI_G4 [endoplasmic reticulum] | several | - | - | -
KLMA_10260_GPI_the lipid moiety is further changed to ceramide consisting of PHS with a hydroxy-C26 fatty acid_Cwh43p_Gpi7p_Mcd4p_complex | ceramide-3(C26) [endoplasmic reticulum] + KLMA_10260_GPI_G4 [endoplasmic reticulum] -> 1,2-diacyl-sn-glycerol[endoplasmic reticulum] + KLMA_10260_GPI_G5 [endoplasmic reticulum] | several | - | - | -
KLMA_10260_GPI_removes a PEtN on the second mannose_Ted1p | H2O[endoplasmic reticulum] + KLMA_10260_GPI_G5 [endoplasmic reticulum] -> O-phosphoethanolamine [endoplasmic reticulum] + KLMA_10260_GPI_G6 [endoplasmic reticulum] | several | - | - | -
O-phosphoethanolamine transporting out er | O-phosphoethanolamine [endoplasmic reticulum] -> O-phosphoethanolamine [cytoplasm] | several | - | - | -
DAG(16:0,26:0) transport | 1,2-diacyl-sn-glycerol[endoplasmic reticulum] -> 1,2-diacyl-sn-glycerol [lipid particle] | several | - | - | -
transport 1,2-diacyl-sn-glycerol[c]to[er] | 1,2-diacyl-sn-glycerol [cytoplasm] <-> 1,2-diacyl-sn-glycerol[endoplasmic reticulum] | several | - | - | -
transport 1,2-diacyl-sn-glycerol[er]to[erm] | 1,2-diacyl-sn-glycerol[endoplasmic reticulum] <-> 1,2-diacyl-sn-glycerol [endoplasmic reticulum membrane] | several | - | - | -
KLMA_10260_GPI_G6_M9_ER demanosylation_s_ERAD3A_sec_Mns1p_complex | 14 H2O[endoplasmic reticulum] + KLMA_10260_GPI_G6_M9_misf_G1 [endoplasmic reticulum] -> 14 D-mannose [endoplasmic reticulum] + KLMA_10260_GPI_G6_M9_misf_G2 [endoplasmic reticulum] | several | - | - | -
KLMA_10260_GPI_G6_M9_ERNG_FL_NG_Htm1p_Pdi1P complex ER demanosylation | 14 H2O[endoplasmic reticulum] + KLMA_10260_GPI_G6_M9_misf_G2 [endoplasmic reticulum] -> 14 D-mannose [endoplasmic reticulum] + KLMA_10260_GPI_G6_M9_misf_G3 [endoplasmic reticulum] | several | - | - | -
KLMA 10260 GPI G6 M9 GPImisfoldII | H2O[endoplasmic reticulum] + KLMA_10260_GPI_G6_M9_misf_G3 [endoplasmic reticulum] -> 6-O-2-O-alpha-D-mannosyl-(1-2)-{alpha-D-mannosyl-2-O-((2-aminoethyl)phosphoryl)-(1-2)-alpha-D-mannosyl-(1-6)-2-O-((2-aminoethyl)phosphoryl)-alpha-D-mannosyl-(1-4)-alpha-D-glucosaminyl}-O-inositol-P-ceramide C (C26) [endoplasmic reticulum] + KLMA_10260_GPI_G6_M9_misf_G4 [endoplasmic reticulum] | several | - | - | -
KLMA_10689_GPI_GPI transfer using sugar and lipid dispatched from misfolded GPI protein_GPIR_complex | 6-O-2-O-alpha-D-mannosyl-(1-2)-{alpha-D-mannosyl-2-O-((2-aminoethyl)phosphoryl)-(1-2)-alpha-D-mannosyl-(1-6)-2-O-((2-aminoethyl)phosphoryl)-alpha-D-mannosyl-(1-4)-alpha-D-glucosaminyl}-O-inositol-P-ceramide C (C26) [endoplasmic reticulum] + KLMA_10689 [endoplasmic reticulum] -> H2O[endoplasmic reticulum] + KLMA_10689_GPI_G6 [endoplasmic reticulum] | several | - | - | -
KLMA 10260 GPI G6 M9 cycle accumulation sec acc kar2p complex | 160 H2O[endoplasmic reticulum] + 160 ATP [endoplasmic reticulum] + KLMA_10260_GPI_G6_M9_misf2 [endoplasmic reticulum] -> 160 H+[endoplasmic reticulum] + 160 phosphate [endoplasmic reticulum] + 160 ADP [endoplasmic reticulum] + KLMA_10260_GPI_G6_M9_misfolding_acc [endoplasmic reticulum] | several | - | - | -
KLMA_10289_OG_M1_M9_ER demanosylation_s_ERAD3A_sec_Mns1p_complex | 6 H2O[endoplasmic reticulum] + KLMA_10289_OG_M1_M9_misf_G1 [endoplasmic reticulum] -> 6 D-mannose [endoplasmic reticulum] + KLMA_10289_OG_M1_M9_misf_G2 [endoplasmic reticulum] | several | - | - | -
KLMA_10289_OG_M1_M9_ERNG_FL_NG_Htm1p_Pdi1P complex ER demanosylation | 6 H2O[endoplasmic reticulum] + KLMA_10289_OG_M1_M9_misf_G2 [endoplasmic reticulum] -> 6 D-mannose [endoplasmic reticulum] + KLMA_10289_OG_M1_M9_misf_G3 [endoplasmic reticulum] | several | - | - | -
KLMA 10289 OG M1 M9 cycle accumulation sec acc kar2p complex | 130 H2O[endoplasmic reticulum] + 130 ATP [endoplasmic reticulum] + KLMA_10289_OG_M1_M9_misf2 [endoplasmic reticulum] -> 130 H+[endoplasmic reticulum] + 130 phosphate [endoplasmic reticulum] + 130 ADP [endoplasmic reticulum] + KLMA_10289_OG_M1_M9_misfolding_acc [endoplasmic reticulum] | several | - | - | -
KLMA_10295_M9_ER demanosylation_s_ERAD3A_sec_Mns1p_complex | 2 H2O[endoplasmic reticulum] + KLMA_10295_M9_misf_G1 [endoplasmic reticulum] -> 2 D-mannose [endoplasmic reticulum] + KLMA_10295_M9_misf_G2 [endoplasmic reticulum] | several | - | - | -
KLMA_10295_M9_ERNG_FL_NG_Htm1p_Pdi1P complex ER demanosylation | 2 H2O[endoplasmic reticulum] + KLMA_10295_M9_misf_G2 [endoplasmic reticulum] -> 2 D-mannose [endoplasmic reticulum] + KLMA_10295_M9_misf_G3 [endoplasmic reticulum] | several | - | - | -
KLMA 10295 M9 cycle accumulation sec acc kar2p complex | 120 H2O[endoplasmic reticulum] + 120 ATP [endoplasmic reticulum] + KLMA_10295_M9_misf2 [endoplasmic reticulum] -> 120 H+[endoplasmic reticulum] + 120 phosphate [endoplasmic reticulum] + 120 ADP [endoplasmic reticulum] + KLMA_10295_M9_misfolding_acc [endoplasmic reticulum] | several | - | - | -
KLMA_10298_OG_M1_M9_ER demanosylation_s_ERAD3A_sec_Mns1p_complex | H2O[endoplasmic reticulum] + KLMA_10298_OG_M1_M9_misf_G1 [endoplasmic reticulum] -> D-mannose [endoplasmic reticulum] + KLMA_10298_OG_M1_M9_misf_G2 [endoplasmic reticulum] | several | - | - | -
KLMA_10298_OG_M1_M9_ERNG_FL_NG_Htm1p_Pdi1P complex ER demanosylation | H2O[endoplasmic reticulum] + KLMA_10298_OG_M1_M9_misf_G2 [endoplasmic reticulum] -> D-mannose [endoplasmic reticulum] + KLMA_10298_OG_M1_M9_misf_G3 [endoplasmic reticulum] | several | - | - | -
KLMA 10298 OG M1 M9 cycle accumulation sec acc kar2p complex | 130 H2O[endoplasmic reticulum] + 130 ATP [endoplasmic reticulum] + KLMA_10298_OG_M1_M9_misf2 [endoplasmic reticulum] -> 130 H+[endoplasmic reticulum] + 130 phosphate [endoplasmic reticulum] + 130 ADP [endoplasmic reticulum] + KLMA_10298_OG_M1_M9_misfolding_acc [endoplasmic reticulum] | several | - | - | -
KLMA_10311_OG_M1_M9_ER demanosylation_s_ERAD3A_sec_Mns1p_complex | H2O[endoplasmic reticulum] + KLMA_10311_OG_M1_M9_misf_G1 [endoplasmic reticulum] -> D-mannose [endoplasmic reticulum] + KLMA_10311_OG_M1_M9_misf_G2 [endoplasmic reticulum] | several | - | - | -
KLMA_10311_OG_M1_M9_ERNG_FL_NG_Htm1p_Pdi1P complex ER demanosylation | H2O[endoplasmic reticulum] + KLMA_10311_OG_M1_M9_misf_G2 [endoplasmic reticulum] -> D-mannose [endoplasmic reticulum] + KLMA_10311_OG_M1_M9_misf_G3 [endoplasmic reticulum] | several | - | - | -
KLMA 10311 OG M1 M9 cycle accumulation sec acc kar2p complex | 130 H2O[endoplasmic reticulum] + 130 ATP [endoplasmic reticulum] + KLMA_10311_OG_M1_M9_misf2 [endoplasmic reticulum] -> 130 H+[endoplasmic reticulum] + 130 phosphate [endoplasmic reticulum] + 130 ADP [endoplasmic reticulum] + KLMA_10311_OG_M1_M9_misfolding_acc [endoplasmic reticulum] | several | - | - | -
KLMA 10342 ERAD misfold sec Kar2p complex | 10 H2O[endoplasmic reticulum] + 10 ATP [endoplasmic reticulum] + KLMA_10342 [endoplasmic reticulum] -> 10 H+[endoplasmic reticulum] + 10 phosphate [endoplasmic reticulum] + 10 ADP [endoplasmic reticulum] + KLMA_10342_misf [endoplasmic reticulum] | several | - | - | -
KLMA 10342 cycle accumulation sec acc kar2p complex | 100 H2O[endoplasmic reticulum] + 100 ATP [endoplasmic reticulum] + KLMA_10342_misf2 [endoplasmic reticulum] -> 100 H+[endoplasmic reticulum] + 100 phosphate [endoplasmic reticulum] + 100 ADP [endoplasmic reticulum] + KLMA_10342_misfolding_acc [endoplasmic reticulum] | several | - | - | -
KLMA_10342_COPII_TransM_ERGL1B_sec_Sec12p_Sar1p_Sec23p_Sec24p_Bet1p_Bos1p_complex Pre budding complex forming for soluble proteins | H2O[endoplasmic reticulum] + GTP [endoplasmic reticulum] + KLMA_10342 [endoplasmic reticulum] -> H+[endoplasmic reticulum] + GDP [endoplasmic reticulum] + phosphate [endoplasmic reticulum] + KLMA_10342_COP_coated [endoplasmic reticulum] | several | - | - | -
KLMA_10342_COPII_common_ERGLA_Sec12p_Sar1p_Sec23p_Sec24p_Erv29p COPII formation | KLMA_10342_COP_coated [endoplasmic reticulum] -> KLMA 10342 COP coated [cytoplasm] | several | - | - | -

Subsystem: Transport